Oxidative phosphorylation - Tolypothrix sp. PCC 7601
KEGG pathway toi00190
Organism: Tolypothrix sp. PCC 7601 (Prokaryotes > Bacteria > Cyanobacteriota > Tolypothrix)
Projected from a reference pathway through KEGG orthologs, so not all of it need apply to this organism.
Only part of this genome's gene assignments is listed here.
Class: Metabolism > Energy metabolism

Reactions
  Succinate + Quinone => Fumarate + Hydroquinone. Quinone + Succinate <=> Hydroquinone + Fumarate (R02164, EC 1.3.5.1). Catalysed by succinate dehydrogenase flavoprotein subunit: HG267_14785; succinate dehydrogenase iron-sulfur subunit: HG267_03260.
  Ubiquinone + NADH + H+ => Ubiquinol + NAD+. Ubiquinone + NADH + H+ + 4 H+ <=> Ubiquinol + NAD+ + 4 H+ (R11945, EC 7.1.1.2). Catalysed by NAD(P)H-quinone oxidoreductase subunit 1: nuoH (HG267_26860); NAD(P)H-quinone oxidoreductase subunit 2: HG267_16055; NAD(P)H-quinone oxidoreductase subunit 3: ndhC (HG267_08755); NAD(P)H-quinone oxidoreductase subunit 4: HG267_06660, ndhD1 (HG267_11490), HG267_12630, HG267_16355, HG267_20035; NAD(P)H-quinone oxidoreductase subunit 4L: nuoK (HG267_26845); NAD(P)H-quinone oxidoreductase subunit 5: HG267_11485, HG267_16360, HG267_20025; NAD(P)H-quinone oxidoreductase subunit 6: HG267_26850; NAD(P)H-quinone oxidoreductase subunit H: HG267_19740; NAD(P)H-quinone oxidoreductase subunit I: ndhI (HG267_26855); NAD(P)H-quinone oxidoreductase subunit J: HG267_08765; NAD(P)H-quinone oxidoreductase subunit K: ndhK (HG267_08760); NAD(P)H-quinone oxidoreductase subunit L: ndhL (HG267_11170); NAD(P)H-quinone oxidoreductase subunit M: HG267_14440; NAD(P)H-quinone oxidoreductase subunit N: HG267_04195; bidirectional [NiFe] hydrogenase diaphorase subunit: hoxE (HG267_05535); bidirectional [NiFe] hydrogenase diaphorase subunit: HG267_05530; bidirectional [NiFe] hydrogenase diaphorase subunit: hoxU (HG267_05020).

Other genes on the map
  HG267_25820: cytochrome ubiquinol oxidase subunit I [K00425; EC 7.1.1.7]
  cydB (HG267_01955): (GenBank) cytochrome d ubiquinol oxidase subunit II [K00426; EC 7.1.1.7]
  cydB (HG267_25815): (GenBank) cytochrome d ubiquinol oxidase subunit II [K00426; EC 7.1.1.7]
  ppk1 (HG267_22120): (GenBank) polyphosphate kinase 1 [K00937; EC 2.7.4.1]
  ppk1 (HG267_35580): (GenBank) polyphosphate kinase 1 [K00937; EC 2.7.4.1]
  HG267_02910: inorganic diphosphatase [K01507; EC 3.6.1.1]
  HG267_04640: F0F1 ATP synthase subunit A [K02108]
  HG267_04620: F0F1 ATP synthase subunit B [K02109]
  HG267_04625: F0F1 ATP synthase subunit B' [K02109]
  atpE (HG267_04635): (GenBank) ATP synthase F0 subunit C [K02110]
  atpA (HG267_04610): (GenBank) F0F1 ATP synthase subunit alpha [K02111; EC 7.1.2.2, 7.2.2.1]
  atpD (HG267_15565): (GenBank) F0F1 ATP synthase subunit beta [K02112; EC 7.1.2.2, 7.2.2.1]
  HG267_04615: F0F1 ATP synthase subunit delta [K02113]
  HG267_15570: F0F1 ATP synthase subunit epsilon [K02114]
  HG267_04605: F0F1 ATP synthase subunit gamma [K02115]
  HG267_32290: protoheme IX farnesyltransferase [K02257; EC 2.5.1.141]
  HG267_32285: heme A synthase [K02259; EC 1.17.99.9]
  ctaD (HG267_05220): (GenBank) cytochrome c oxidase subunit I [K02274; EC 7.1.1.9]
  ctaD (HG267_25225): (GenBank) cytochrome c oxidase subunit I [K02274; EC 7.1.1.9]
  ctaD (HG267_31990): (GenBank) cytochrome c oxidase subunit I [K02274; EC 7.1.1.9]
  ctaD (HG267_32275): (GenBank) cytochrome c oxidase subunit I [K02274; EC 7.1.1.9]
  ctaD (HG267_35790): (GenBank) cytochrome c oxidase subunit I [K02274; EC 7.1.1.9]
  coxB (HG267_05225): (GenBank) cytochrome c oxidase subunit II [K02275; EC 7.1.1.9]
  HG267_18380: cytochrome c oxidase subunit II [K02275; EC 7.1.1.9]
  HG267_25220: cytochrome c oxidase subunit II [K02275; EC 7.1.1.9]
  HG267_31985: cytochrome c oxidase subunit II [K02275; EC 7.1.1.9]
  HG267_32280: cytochrome c oxidase subunit II [K02275; EC 7.1.1.9]
  HG267_35795: cytochrome c oxidase subunit II [K02275; EC 7.1.1.9]
  HG267_05215: heme-copper oxidase subunit III [K02276; EC 7.1.1.9]
  HG267_18135: heme-copper oxidase subunit III [K02276; EC 7.1.1.9]
  HG267_25230: heme-copper oxidase subunit III [K02276; EC 7.1.1.9]
  HG267_31995: heme-copper oxidase subunit III [K02276; EC 7.1.1.9]
  HG267_32270: heme-copper oxidase subunit III [K02276; EC 7.1.1.9]
  HG267_35785: heme-copper oxidase subunit III [K02276; EC 7.1.1.9]
  HG267_06475: NAD(P)/FAD-dependent oxidoreductase [K03885; EC 1.6.5.9]
  HG267_06515: NAD(P)/FAD-dependent oxidoreductase [K03885; EC 1.6.5.9]

Modules complete in this genome
  NAD(P)H:quinone oxidoreductase, chloroplasts and cyanobacteria (M00145)
  Cytochrome c oxidase, prokaryotes (M00155)
  F-type ATPase, prokaryotes and chloroplasts (M00157)
